One subsystem of bin24.mdl (vicru93/Community-scale-metabolic-modelling-in-AD), a genome-scale metabolic model of an organism or community that the file does not name: 5 reactions and 8 genes.
The model file names no subsystems; reactions are grouped by the subsystem or pathway that their identifiers have in BiGG, VMH, KEGG or MetaCyc, so a group may be only a fragment of its pathway.

1. ATP:alpha-D-glucose-1-phosphate adenylyltransferase, EC 2.7.7.27
   ATP + Glucose-1-phosphate -> PPi + ADPglucose  (cytosol)
   Genes: bin24_SPAdes_re-assembly_contigs.fa_assembly.RAST.CDS.137_mRNA and bin24_SPAdes_re-assembly_contigs.fa_assembly.RAST.CDS.648 and bin24_SPAdes_re-assembly_contigs.fa_assembly.RAST.CDS.137 and bin24_SPAdes_re-assembly_contigs.fa_assembly.RAST.CDS.648_mRNA

2. Amylomaltase (maltotriose), EC 2.4.1.25, 2.4.1.8, 4.2.1.131, 3.2.1.20
   Maltose + Amylotriose <-> D-Glucose + Maltotetraose  (cytosol)
   Genes: bin24_SPAdes_re-assembly_contigs.fa_assembly.RAST.CDS.569_mRNA and bin24_SPAdes_re-assembly_contigs.fa_assembly.RAST.CDS.569

3. Amylomaltase (maltotetraose), EC 2.4.1.25, 2.4.1.8, 4.2.1.131, 3.2.1.20
   Maltose + Maltotetraose <-> D-Glucose + Maltopentaose  (cytosol)
   Genes: bin24_SPAdes_re-assembly_contigs.fa_assembly.RAST.CDS.569_mRNA and bin24_SPAdes_re-assembly_contigs.fa_assembly.RAST.CDS.569

4. Amylomaltase (maltopentaose), EC 2.4.1.25, 2.4.1.8, 4.2.1.131, 3.2.1.20
   Maltose + Maltopentaose <-> D-Glucose + Maltohexaose  (cytosol)
   Genes: bin24_SPAdes_re-assembly_contigs.fa_assembly.RAST.CDS.569_mRNA and bin24_SPAdes_re-assembly_contigs.fa_assembly.RAST.CDS.569

5. alpha,alpha-Trehalose glucohydrolase, EC 3.2.1.28
   H2O + TRHL <-> 2 D-Glucose  (cytosol)
   Genes: bin24_SPAdes_re-assembly_contigs.fa_assembly.RAST.CDS.138_mRNA and bin24_SPAdes_re-assembly_contigs.fa_assembly.RAST.CDS.138

Genes: bin24_SPAdes_re-assembly_contigs.fa_assembly.RAST.CDS.569_mRNA, bin24_SPAdes_re-assembly_contigs.fa_assembly.RAST.CDS.569, bin24_SPAdes_re-assembly_contigs.fa_assembly.RAST.CDS.137_mRNA, bin24_SPAdes_re-assembly_contigs.fa_assembly.RAST.CDS.648, bin24_SPAdes_re-assembly_contigs.fa_assembly.RAST.CDS.137, bin24_SPAdes_re-assembly_contigs.fa_assembly.RAST.CDS.648_mRNA, bin24_SPAdes_re-assembly_contigs.fa_assembly.RAST.CDS.138_mRNA, bin24_SPAdes_re-assembly_contigs.fa_assembly.RAST.CDS.138

Subsystem: Starch and sucrose metabolism